Cofactor and Prosthetic Group Biosynthesis in an organism or community that the file does not name
Subsystem of bin3_SPAdes_re-assembly_contigs.fa_assembly.RAST.mdl (vicru93/Community-scale-metabolic-modelling-in-AD), a genome-scale metabolic model of an organism or community that the file does not name. It holds 3 reactions and 10 genes.
The model file names no subsystems; reactions are grouped by the subsystem or pathway that their identifiers have in BiGG, VMH, KEGG or MetaCyc, so a group may be only a fragment of its pathway.

- ATP + 1-Deoxy-D-xylulose => ADP + H+ + 1-deoxy-D-xylulose5-phosphate in the cytosol. 1-Deoxy-D-xylulose kinase (EC 2.7.1.-), encoded by bin3_SPAdes_re-assembly_contigs.fa_assembly.RAST.CDS.4199 and bin3_SPAdes_re-assembly_contigs.fa_assembly.RAST.CDS.4199_mRNA.
- H2O + NAD + AIR <=> NADH + 2 Formate + 4 H+ + 4-Amino-5-phosphomethyl-2-methylpyrimidine in the cytosol. 4-amino-2-methyl-5-phosphomethylpyrimidine synthetase, encoded by bin3_SPAdes_re-assembly_contigs.fa_assembly.RAST.CDS.2982 and bin3_SPAdes_re-assembly_contigs.fa_assembly.RAST.CDS.453 and bin3_SPAdes_re-assembly_contigs.fa_assembly.RAST.CDS.2982_mRNA and bin3_SPAdes_re-assembly_contigs.fa_assembly.RAST.CDS.1330 and bin3_SPAdes_re-assembly_contigs.fa_assembly.RAST.CDS.1330_mRNA and bin3_SPAdes_re-assembly_contigs.fa_assembly.RAST.CDS.453_mRNA.
- S-Adenosyl-L-methionine + 2 H+ + Cobalt-precorrin 2 <=> S-Adenosyl-homocysteine + Cobalt-precorrin 3 in the cytosol. Cobalt-precorrin-2 C(20)-methyltransferase (EC 2.1.1.151), encoded by bin3_SPAdes_re-assembly_contigs.fa_assembly.RAST.CDS.2822 and bin3_SPAdes_re-assembly_contigs.fa_assembly.RAST.CDS.2822_mRNA.

Genes: bin3_SPAdes_re-assembly_contigs.fa_assembly.RAST.CDS.4199, bin3_SPAdes_re-assembly_contigs.fa_assembly.RAST.CDS.4199_mRNA, bin3_SPAdes_re-assembly_contigs.fa_assembly.RAST.CDS.2982, bin3_SPAdes_re-assembly_contigs.fa_assembly.RAST.CDS.453, bin3_SPAdes_re-assembly_contigs.fa_assembly.RAST.CDS.2982_mRNA, bin3_SPAdes_re-assembly_contigs.fa_assembly.RAST.CDS.1330, bin3_SPAdes_re-assembly_contigs.fa_assembly.RAST.CDS.1330_mRNA, bin3_SPAdes_re-assembly_contigs.fa_assembly.RAST.CDS.453_mRNA, bin3_SPAdes_re-assembly_contigs.fa_assembly.RAST.CDS.2822, bin3_SPAdes_re-assembly_contigs.fa_assembly.RAST.CDS.2822_mRNA